AGORA2 Staphylococcus aureus subsp aureus 21331: Exchange/demand reaction
Organism: Staphylococcus aureus subsp aureus 21331
185 reactions and 111 genes.

1. Demand for ATP, Cytosolic
   ATP + H2O → ADP + H+ + phosphate  (cytosol)

2. DNA replication
   → DNA replication  (cytosol)
   Genes: unknown gene and SA21331_RS06800 and SA21331_RS06355 and SA21331_RS05395 and SA21331_RS08330 and SA21331_RS09390 and SA21331_RS04915 and SA21331_RS09395 and SA21331_RS04910 and SA21331_RS06360 and SA21331_RS07315 and SA21331_RS04890 and SA21331_RS06680 and SA21331_RS10145 and SA21331_RS04895 and unknown gene and SA21331_RS05210 and (SA21331_RS13610 or SA21331_RS14715) and SA21331_RS05285 and SA21331_RS07225 and SA21331_RS08270 and SA21331_RS13930 and SA21331_RS13925

3. Protein biosynthesis
   → Protein biosynthesis  (cytosol)
   Genes: SA21331_RS10885 and SA21331_RS13910 and SA21331_RS09790 and SA21331_RS10835 and SA21331_RS09820 and SA21331_RS10910 and SA21331_RS05265 and SA21331_RS07005 and SA21331_RS05750 and SA21331_RS05375 and SA21331_RS13905 and SA21331_RS14720 and SA21331_RS09795 and SA21331_RS09830 and unknown gene and SA21331_RS09870 and SA21331_RS10895 and SA21331_RS08205 and SA21331_RS10950 and SA21331_RS10960 and SA21331_RS10840 and SA21331_RS10925 and (SA21331_RS0103250 or SA21331_RS09980) and SA21331_RS09880 and SA21331_RS07205 and SA21331_RS05755 and SA21331_RS10860 and SA21331_RS05180 and SA21331_RS07130 and SA21331_RS06745 and (SA21331_RS06625 or SA21331_RS09300 or SA21331_RS16565) and SA21331_RS07200 and SA21331_RS07445 and SA21331_RS07595 and SA21331_RS10115 and SA21331_RS06950 and SA21331_RS06795 and SA21331_RS15380 and SA21331_RS10870 and SA21331_RS07395 and SA21331_RS10470 and SA21331_RS05095 and SA21331_RS05485 and SA21331_RS04875 and SA21331_RS10880 and SA21331_RS05250 and SA21331_RS10935 and SA21331_RS13495 and SA21331_RS10940 and SA21331_RS10790 and SA21331_RS05805 and SA21331_RS07220 and SA21331_RS10020 and SA21331_RS10945 and SA21331_RS10905 and SA21331_RS14710 and (SA21331_RS10890 or SA21331_RS09305) and SA21331_RS07080 and SA21331_RS10875 and SA21331_RS10920 and SA21331_RS07090 and SA21331_RS07010 and SA21331_RS04845 and SA21331_RS10915 and SA21331_RS13900 and SA21331_RS04920 and SA21331_RS10830 and SA21331_RS09825 and SA21331_RS10900 and SA21331_RS05335 and SA21331_RS10795 and SA21331_RS10930 and SA21331_RS10820 and SA21331_RS10955 and unknown genes and SA21331_RS10865

4. RNA transcription
   → RNA transcription  (cytosol)
   Genes: SA21331_RS04925 and SA21331_RS09810 and SA21331_RS04815 and SA21331_RS09805 and unknown gene and SA21331_RS05130 and SA21331_RS10825 and SA21331_RS06675 and SA21331_RS04820 and unknown gene and SA21331_RS05290 and SA21331_RS05255 and SA21331_RS08220

Boundary reactions, cytosol, leaves the system: 4-Hydroxy-benzyl alcohol; 5-deoxyribose; 5-Methylthio-D-ribose; S-Adenosyl-4-methylthio-2-oxobutanoate; Hydroquinone; Sodium; Biotin; 5-Deoxyadenosine; teichuronic acid (GlcA + GalNac, 45 repeating unit).

Boundary reactions, cytosol, both ways: 4,5-dihydroxy-2,3-pentanedione; Produced biomass; Peptidoglycan polymer (n-1 subunits); Sulfur.

Boundary reactions, extracellular space, both ways: 2-Oxobutanoate; 4-Amino-5-hydroxymethyl-2-methylpyrimidine; 5-Aminosalicylic Acid (Mesalamine); Acetate; N-Acetyl-5-Aminosalicylic Acid; Acetaldehyde; N-acetyl-D-glucosamine; N-Acetylisoniazid; N-acetylneuraminate; (R)-Acetoin; Adenine; Adenosine; Adenosylcobalamin; 2-Oxoglutarate; D-alanine; L-alanine; L-alanyl-L-aspartate; L-alanyl-L-glutamine; L-alanyl-L-glutamate; L-alanylglycine; L-alanyl-L-histidine; L-alanyl-L-leucine; L-alanyl-L-threonine; L-arabinose; Arbutin; L-arginine; Arsenobetaine; arsenite; arsenate; L-aspartate; Biotin; benzoate; Benzamide; calcium(2+); Cob(I)alamin; Cadmium; L-cysteinylglycine; Choline; Choline sulfate; Citrate; Chloride; Carbon dioxide; Co2+; L-Carnitine; crotonobetaine; Cu2+; L-cysteine; Cytidine; 2-deoxyadenosine; Deoxycytidine; Gemcitabine; 2,2-Difluorodeoxyuridine; Deoxyguanosine; Diacetyl; Deoxyinosine; 2-deoxy-D-ribose; Deoxyuridine; Ethanol; formaldehyde; Fe2+; Fe3+; Ferrichrome; Folate; Formate; D-Fructose; L-Fucose 1-phosphate; D-Glucose 6-phosphate; D-Galactose; galactitol; D-Glucosamine; gamma-butyrobetaine; glycolaldehyde; D-glucose; D-gluconate; L-glutamine; L-glutamate; Glycine; Glycyl-L-asparagine; Glycyl-L-aspartate; glycine betaine; Glycerol; Glycerol 3-phosphate; Gly-Cys; Glycyl-L-glutamine; Glycyl-L-glutamate; Glycylleucine; Glycyl-L-methionine; Glycylphenylalanine; Glycylproline; Glycyl-L-tyrosine; proton; Water; Hydrogen sulfide; Hg2+; L-histidine; L-isoleucine; Inosine; Isoniazid; potassium; D-lactate; L-lactate; Lactose; L-leucine; L-lysine; L-malate; Maltose; Maltohexaose; maltotriose; D-Mannose; D-Mannose 6-phosphate; methanol; D-Methionine; L-methionine; L-methionyl-L-alanine; L-methionine-R-sulfoxide; L-Methionine Sulfoxide; magnesium; Mn2+; D-Mannitol; Menaquinone 7; Menaquinone 8; Nitrous oxide; Sodium; Nicotinate; Nicotinamide; Ammonium; nickel; Nitric oxide; Nitrite; Nitrate; O2; Ornithine; Lead; L-phenylalanine; Protoheme; hydrogenphosphate; Pimelate; (R)-Pantothenate; Diphosphate; L-proline; Putrescine; Ubiquinone-8; R406; R788 (Fostamatinib); D-ribose; Riboflavin; Salicin; D-glucitol; D-serine; L-serine.

Boundary reactions, extracellular space, both ways: Siroheme; sulfate; Spermidine; Succinate; Sucrose; Thiamin; Thymidine; trimethylamine; Trimethylamine N-oxide; Trehalose; L-tryptophan; L-tyrosine; uracil; Urea; Uridine; L-valine; Xanthine; Zinc.